Pyruvate metabolism in Streptomyces coelicolor A3(2)
Subsystem of modelS (sulheim/iKS1317), a genome-scale metabolic model of Streptomyces coelicolor A3(2). It holds 6 reactions and 11 genes.
The model file names no subsystems; reactions are grouped by the subsystem or pathway that their identifiers have in BiGG, VMH, KEGG or MetaCyc, so a group may be only a fragment of its pathway.

1. alcohol dehydrogenase (ethanol), EC 1.1.1.71
   Ethanol + NAD+ <-> Acetaldehyde + H+ + NADH  (cytoplasm)
   Genes: SCJ12.11c or SCO0259 or 2SC7G11.24 or SC9H11.16c.

2. D-lactate dehydrogenase, EC 1.1.1.28
   D-Lactate + NAD+ <-> H+ + NADH + Pyruvate  (cytoplasm)
   Genes: SCO2118 or SCO3594

3. Pyruvate dehydrogenase (cytochrome), EC 1.2.2.2
   H2O + Pyruvate + Ubiquinone -> Acetate + CO2 + ubiquinol-8  (cytoplasm)
   Genes: SC1A9.19 or SC6D11.08

4. acetate kinase, EC 2.7.2.15
   Acetate + ATP <-> Acetyl phosphate + ADP  (cytoplasm)
   Genes: SCO5424

5. phosphotransacetylase, EC 2.3.1.8
   Acetyl-CoA + Phosphate <-> Acetyl phosphate + CoA  (cytoplasm)
   Genes: SCO5425

6. acetyl-CoA synthetase, EC 6.2.1.1
   Acetate + ATP + CoA -> Acetyl-CoA + AMP + Diphosphate  (cytoplasm)
   Genes: SCO3563

Genes: SCO5424, SCO3563, SCJ12.11c, SCO0259, 2SC7G11.24, SC9H11.16c., SCO2118, SCO3594, SC1A9.19, SC6D11.08, SCO5425